One subsystem of AGORA2 Bacillus cereus VDM062, a genome-scale metabolic model of Bacillus cereus VDM062, version 2.01: 7 reactions and 22 genes.

reaction | equation | compartment | EC | gene rule | PMID
2-dehydro-3-deoxy-6-phosphogalactonate aldolase | 2-Dehydro-3-deoxy-D-galactonate 6-phosphate <-> Glyceraldehyde 3-phosphate + Pyruvate | cytosol | 4.1.2.21 | WP_000358063.1 or WP_002125372.1 or IKS_RS01260 | -
Galactose-1-Phosphate Uridylyltransferase | D-galactopyranose 1-phosphate + H+ + UTP <-> Diphosphate + UDP-D-galactose(2-) | cytosol | 2.7.7.10, 2.7.7.64 | IKS_RS00510 | -
UDPglucose 4-Epimerase | UDPglucose <-> UDP-D-galactose(2-) | cytosol | 5.1.3.2 | IKS_RS12340 or IKS_RS10630 or WP_002191357.1 or WP_002188748.1 or IKS_RS01830 or IKS_RS27335 or IKS_RS22575 or IKS_RS02905 or WP_002188273.1 | -
UTP-Glucose-1-Phosphate Uridylyltransferase | D-Glucose 1-phosphate + H+ + UTP <-> Diphosphate + UDPglucose | cytosol | 2.7.7.9 | IKS_RS04435 or WP_002191055.1 or WP_002191240.1 or IKS_RS02835 or IKS_RS02665 or WP_000757802.1 | -
3-Ketolactose galactohydrolase | 3-Ketolactose + H2O <-> 3-Keto-beta-D-galactose + beta D-glucose | cytosol | - | IKS_RS27110 or IKS_RS29850 | -
b-galactosidase | H2O + Lactose -> D-Galactose + D-glucose | cytosol | 3.2.1.23 | (IKS_RS29850 or IKS_RS27110) or (IKS_RS29850 or IKS_RS27110) | -
1,4-Lactone hydroxyacylhydrolase | 1,4-Lactone + H2O <-> 4-Hydroxyacid + H+ | cytosol | - | WP_002009665.1 | -

Subsystem: Galactose metabolism